protein (wtscott31/megasphaera-mjr8396c-gem): NAD biosynthesis from 2-amino-3-carboxymuconate semialdehyde
Organism: Bifidobacterium adolescentis
4 reactions and 2 genes.

reaction | equation | compartment | EC | gene rule | PMID
rxn00105_c0: ATP:nicotinamide-nucleotide adenylyltransferase | ATP + Nicotinamide ribonucleotide ⇌ PPi + NAD | cytosol | 2.7.7.18 | WP_003810221.1 | -
rxn02155_c0: ATP:nicotinamide-nucleotide adenylyltransferase | ATP + Nicotinate ribonucleotide ⇌ PPi + Deamido-NAD | cytosol | 2.7.7.18 | WP_003810221.1 | -
rxn00138_c0: deamido-NAD+:ammonia ligase (AMP-forming) | ATP + NH3 + Deamido-NAD → PPi + 2 H+ + NAD + AMP | cytosol | 6.3.5.1 | WP_038444599.1 | -
rxn00190_c0: Deamido-NAD+:L-glutamine amido-ligase (AMP-forming) | H2O + ATP + L-Glutamine + Deamido-NAD → PPi + 2 H+ + NAD + AMP + L-Glutamate | cytosol | 6.3.5.1 | WP_038444599.1 | -

Genes: WP_003810221.1, WP_038444599.1